One subsystem of 45851.0 (lanl/friendlyNets), a genome-scale metabolic model of Eshraghiella crossota: 15 reactions and 16 genes.
The model file names no subsystems; reactions are grouped by the subsystem or pathway that their identifiers have in BiGG, VMH, KEGG or MetaCyc, so a group may be only a fragment of its pathway.

1. acetyl-CoA:L-serine O-acetyltransferase, EC 2.3.1.30
   Acetyl-CoA + L-Serine → CoA + O-Acetyl-L-serine  (cytosol)
   Genes: cysE

2. O3-acetyl-L-serine:hydrogen-sulfide 2-amino-2-carboxyethyltransferase, EC 2.5.1.47, 2.5.1.65
   H2S + O-Acetyl-L-serine → Acetate + L-Cysteine  (cytosol)
   Genes: NQ527_RS03160 or cysK

3. L-Cysteine:2-oxoglutarate aminotransferase, EC 2.6.1.1, 2.6.1.3
   2-Oxoglutarate + L-Cysteine ⇌ Mercaptopyruvate + L-Glutamate  (cytosol)
   Genes: pdxR or NQ527_RS09495 or NQ527_RS01180 or NQ527_RS03240

4. O-Succinyl-L-homoserine succinate-lyase (adding cysteine), EC 2.5.1.48, 4.2.99.9
   L-Cysteine + O-Succinyl-L-homoserine ⇌ (2R)-2-azaniumyl-4-{[(2R)-2-azaniumyl-2-carboxylatoethyl]sulfanyl}butanoate + Succinate + H+  (cytosol)
   Genes: NQ527_RS08420 or NQ527_RS10405

5. L-cystathionine L-homocysteine-lyase (deaminating; pyruvate-forming), EC 4.4.1.8
   H2O + (2R)-2-azaniumyl-4-{[(2R)-2-azaniumyl-2-carboxylatoethyl]sulfanyl}butanoate → NH3 + Pyruvate + Homocysteine  (cytosol)

6. 5-Methyltetrahydrofolate:L-homocysteine S-methyltransferase, EC 2.1.1.13
   Homocysteine + 5-Methyltetrahydrofolate ⇌ L-Methionine + Tetrahydrofolate  (cytosol)
   Genes: NQ527_RS03530 or NQ527_RS03535

7. ATP:L-methionine S-adenosyltransferase, EC 2.5.1.6
   H2O + ATP + L-Methionine → S-Adenosyl-L-methionine + Phosphate + PPi + H+  (cytosol)
   Genes: metK

8. O-acetyl-L-homoserine acetate-lyase (L-homocysteine forming)
   O-Acetyl-L-homoserine + H2S2O3 + trdrd → Acetate + H+ + Sulfite + Homocysteine + trdox  (cytosol)
   Genes: NQ527_RS08420 or NQ527_RS10405

9. S-Adenosyl-L-homocysteine homocysteinylribohydrolase, EC 3.2.2.9
   S-Adenosyl-homocysteine + H2O ⇌ Adenine + S-Ribosylhomocysteine  (cytosol)
   Genes: NQ527_RS00275 or NQ527_RS02630

10. Methylthioadenosine methylthioribohydrolase, EC 3.2.2.16, 3.2.2.9
   5-Methylthioadenosine + H2O ⇌ Adenine + 5-Methylthio-D-ribose  (cytosol)
   Genes: (NQ527_RS00275 or NQ527_RS02630) and (NQ527_RS00275 or NQ527_RS02630)

11. O-acetyl-L-homoserine:hydrogen sulfide S-(3-amino-3-carboxypropyl)transferase, EC 2.5.1.49, 4.2.99.10
   H2S + O-Acetyl-L-homoserine → Acetate + Homocysteine  (cytosol)
   Genes: NQ527_RS08420 or NQ527_RS10405

12. S-Adenosylmethioninamine:putrescine 3-aminopropyltransferase, EC 2.5.1.16
   S-Adenosylmethioninamine + Putrescine → H+ + 5-Methylthioadenosine + Spermidine  (cytosol)
   Genes: speE

13. Succinyl-CoA:L-homoserine O-succinyltransferase, EC 2.3.1.46
   Succinyl-CoA + L-Homoserine → CoA + O-Succinyl-L-homoserine  (cytosol)
   Genes: metA

14. O4-succinyl-L-homoserine:hydrogen sulfide S-(3-amino-3-carboxypropyl)transferase, EC 2.5.1.-, 2.5.1.48
   O-Succinyl-L-homoserine + H2S → Succinate + Homocysteine  (cytosol)
   Genes: NQ527_RS08420 or NQ527_RS10405

15. S-Adenosyl-L-homocysteine hydrolase, EC 3.3.1.1
   H2O + S-Adenosyl-homocysteine → Homocysteine + Adenosine  (cytosol)

Genes: cysE, NQ527_RS00275, NQ527_RS02630, NQ527_RS03160, cysK, NQ527_RS08420, NQ527_RS10405, metK, pdxR, NQ527_RS09495, NQ527_RS01180, NQ527_RS03240, NQ527_RS03530, NQ527_RS03535, speE, metA

Subsystem: Cysteine and methionine metabolism